# Cardiolipin Biosynthesis CL(i-14:0/22:0/23:0/23:0) (SMP0339804, PW345542)

Organism: Mus musculus
Category: Metabolite Pathway / Metabolic
Propagated by homology from PW255146

## Description
Cardiolipin (CL) is an important component of the inner mitochondrial membrane where it constitutes about 20% of the total lipid composition. It is essential for the optimal function of numerous enzymes that are involved in mitochondrial energy metabolism (Wikipedia). Cardiolipin biosynthesis occurs mainly in the mitochondria, but there also exists an alternative synthesis route for CDP-diacylglycerol that takes place in the endoplasmic reticulum. This second route may supplement this pathway. All membrane-localized enzymes are coloured dark green in the image. First, dihydroxyacetone phosphate (or glycerone phosphate) from glycolysis is used by the cytosolic enzyme glycerol-3-phosphate dehydrogenase [NAD(+)] to synthesize sn-glycerol 3-phosphate. Second, the mitochondrial outer membrane enzyme glycerol-3-phosphate acyltransferase esterifies an acyl-group to the sn-1 position of sn-glycerol 3-phosphate to form 1-acyl-sn-glycerol 3-phosphate (lysophosphatidic acid or LPA). Third, the enzyme 1-acyl-sn-glycerol-3-phosphate acyltransferase converts LPA into phosphatidic acid (PA or 1,2-diacyl-sn-glycerol 3-phosphate) by esterifying an acyl-group to the sn-2 position of the glycerol backbone. PA is then transferred to the inner mitochondrial membrane to continue cardiolipin synthesis. Fourth, magnesium-dependent phosphatidate cytidylyltransferase catalyzes the conversion of PA into CDP-diacylglycerol. Fifth, CDP-diacylglycerol--glycerol-3-phosphate 3-phosphatidyltransferase synthesizes phosphatidylglycerophosphate (PGP). Sixth, phosphatidylglycerophosphatase and protein-tyrosine phosphatase dephosphorylates PGP to form phosphatidylglycerol (PG). Last, cardiolipin synthase catalyzes the synthesis of cardiolipin by transferring a phosphatidyl group from a second CDP-diacylglycerol to PG. It requires a divalent metal cation cofactor.

## Reactions among these elements
1. Dihydroxyacetone phosphate + NADH => Glycerol 3-phosphate + NAD; enzyme: Glycerol-3-phosphate dehydrogenase [NAD(+)], cytoplasmic (Gpd1)
2. Isotetradecanoyl-CoA + Glycerol 3-phosphate => Coenzyme A + LysoPA(i-14:0/0:0); enzyme: Glycerol-3-phosphate acyltransferase

## Proteins
Glycerol-3-phosphate dehydrogenase [NAD(+)], cytoplasmic (Gpd1, P13707); Glycerol-3-phosphate dehydrogenase [NAD(+)], cytoplasmic (Gpd1, Q5DTS5); 1-Acyl-sn-glycerol-3-phosphate acyltransferase epsilon (Agpat5, Q9D1E8); 1-acyl-sn-glycerol-3-phosphate acyltransferase epsilon (Agpat5, Q8CGN6); Phosphatidate cytidylyltransferase 2 (Cds2, Q99L43); Phosphatidate cytidylyltransferase 2 (Cds2, Q6NSU1); CDP-diacylglycerol--glycerol-3-phosphate 3-phosphatidyltransferase, mitochondrial (Pgs1, Q8BHF7); CDP-diacylglycerol--glycerol-3-phosphate 3-phosphatidyltransferase, mitochondrial (Pgs1, Q8R4R7); Phosphatidylglycerophosphatase and protein-tyrosine phosphatase 1 (Ptpmt1, Q66GT5); Phosphatidylglycerophosphatase and protein-tyrosine phosphatase 1 (Ptpmt1, Q9D622); Glycerol-3-phosphate acyltransferase; Cardiolipin synthase

## Genes in the diagram
Gpam, Crls1

## Metabolites
Coenzyme A; Cytidine monophosphate; Cytidine triphosphate; Dihydroxyacetone phosphate; Docosanoyl-CoA; Glycerol 3-phosphate; Hydrogen Ion; Isotetradecanoyl-CoA; LysoPA(i-14:0/0:0); NAD; NADH; PG(16:0/16:0); Phosphate; Pyrophosphate; Water

## References
PMID 3027100, PMID 3755721, PMID 3015943, PMID 1721057, PMID 16682971, PMID 16141072